Peptidoglycan biosynthesis - Wolbachia endosymbiont of Ostrinia scapulalis
KEGG pathway wek00550
Organism: Wolbachia endosymbiont of Ostrinia scapulalis (Prokaryotes > Bacteria > Alphaproteobacteria > Wolbachia)
Derived from the reference map by orthology, which does not show that the pathway is active here.
Class: Metabolism > Glycan biosynthesis and metabolism

Reactions
* UDP-N-acetyl-alpha-D-glucosamine => UDP-N-acetyl-3-(1-carboxyvinyl)-D-glucosamine. Phosphoenolpyruvate + UDP-N-acetyl-alpha-D-glucosamine <=> UDP-N-acetyl-3-(1-carboxyvinyl)-D-glucosamine + Orthophosphate (R00660, EC 2.5.1.7). Catalysed by UDP-N-acetylglucosamine 1-carboxyvinyltransferase: murA (M1L26_001101).
* UDP-N-acetyl-3-(1-carboxyvinyl)-D-glucosamine => UDP-N-acetylmuramate. UDP-N-acetylmuramate + NAD+ <=> UDP-N-acetyl-3-(1-carboxyvinyl)-D-glucosamine + NADH + H+ (R03191, EC 1.3.1.98). Catalysed by UDP-N-acetylmuramate dehydrogenase: murB (M1L26_000758).
* UDP-N-acetylmuramate => UDP-N-acetylmuramoyl-L-alanine. ATP + UDP-N-acetylmuramate + L-Alanine <=> ADP + Orthophosphate + UDP-N-acetylmuramoyl-L-alanine (R03193, EC 6.3.2.8). Catalysed by UDP-N-acetylmuramate--alanine ligase: M1L26_000456, M1L26_000571.
* UDP-N-acetylmuramoyl-L-alanine => UDP-N-acetylmuramoyl-L-alanyl-D-glutamate. ATP + UDP-N-acetylmuramoyl-L-alanine + D-Glutamate <=> ADP + Orthophosphate + UDP-N-acetylmuramoyl-L-alanyl-D-glutamate (R02783, EC 6.3.2.9). Catalysed by UDP-N-acetylmuramoylalanine--D-glutamate ligase: murD (M1L26_000990).
* UDP-N-acetylmuramoyl-L-alanyl-gamma-D-glutamyl-L-lysine + D-Alanyl-D-alanine => UDPMurNAc(oyl-L-Ala-D-gamma-Glu-L-Lys-D-Ala-D-Ala). ATP + UDP-N-acetylmuramoyl-L-alanyl-gamma-D-glutamyl-L-lysine + D-Alanyl-D-alanine <=> ADP + Orthophosphate + UDPMurNAc(oyl-L-Ala-D-gamma-Glu-L-Lys-D-Ala-D-Ala) (R04573, EC 6.3.2.10). Catalysed by UDP-N-acetylmuramoyl-tripeptide--D-alanyl-D-alanine ligase: M1L26_000176.
* UDPMurNAc(oyl-L-Ala-D-gamma-Glu-L-Lys-D-Ala-D-Ala) + di-trans,poly-cis-Undecaprenyl phosphate => MurAc(oyl-L-Ala-D-gamma-Glu-L-Lys-D-Ala-D-Ala)-diphospho-undecaprenol. UDPMurNAc(oyl-L-Ala-D-gamma-Glu-L-Lys-D-Ala-D-Ala) + di-trans,poly-cis-Undecaprenyl phosphate <=> UMP + MurAc(oyl-L-Ala-D-gamma-Glu-L-Lys-D-Ala-D-Ala)-diphospho-undecaprenol (R05629, EC 2.7.8.13). Catalysed by phospho-N-acetylmuramoyl-pentapeptide-transferase: mraY (M1L26_000134).
* MurAc(oyl-L-Ala-D-gamma-Glu-L-Lys-D-Ala-D-Ala)-diphospho-undecaprenol => Undecaprenyl-diphospho-N-acetylmuramoyl-(N-acetylglucosamine)-L-alanyl-gamma-D-glutamyl-L-lysyl-D-alanyl-D-alanine. MurAc(oyl-L-Ala-D-gamma-Glu-L-Lys-D-Ala-D-Ala)-diphospho-undecaprenol + UDP-N-acetyl-alpha-D-glucosamine <=> Undecaprenyl-diphospho-N-acetylmuramoyl-(N-acetylglucosamine)-L-alanyl-gamma-D-glutamyl-L-lysyl-D-alanyl-D-alanine + UDP (R05662, EC 2.4.1.227). Catalysed by UDP-N-acetylglucosamine--N-acetylmuramyl-(pentapeptide) pyrophosphoryl-undecaprenol N-acetylglucosamine transferase: M1L26_000068.
* UDP-N-acetylmuramoyl-L-alanyl-D-glutamate => UDP-N-acetylmuramoyl-L-alanyl-gamma-D-glutamyl-meso-2,6-diaminopimelate. ATP + UDP-N-acetylmuramoyl-L-alanyl-D-glutamate + meso-2,6-Diaminoheptanedioate <=> ADP + Orthophosphate + UDP-N-acetylmuramoyl-L-alanyl-gamma-D-glutamyl-meso-2,6-diaminopimelate (R02788, EC 6.3.2.13). Catalysed by UDP-N-acetylmuramoyl-L-alanyl-D-glutamate--2,6-diaminopimelate ligase: M1L26_000499.
* UDP-N-acetylmuramoyl-L-alanyl-gamma-D-glutamyl-meso-2,6-diaminopimelate + D-Alanyl-D-alanine => UDP-N-acetylmuramoyl-L-alanyl-D-glutamyl-6-carboxy-L-lysyl-D-alanyl-D-alanine. ATP + UDP-N-acetylmuramoyl-L-alanyl-gamma-D-glutamyl-meso-2,6-diaminopimelate + D-Alanyl-D-alanine <=> ADP + Orthophosphate + UDP-N-acetylmuramoyl-L-alanyl-D-glutamyl-6-carboxy-L-lysyl-D-alanyl-D-alanine (R04617, EC 6.3.2.10). Catalysed by UDP-N-acetylmuramoyl-tripeptide--D-alanyl-D-alanine ligase: M1L26_000176.
* UDP-N-acetylmuramoyl-L-alanyl-D-glutamyl-6-carboxy-L-lysyl-D-alanyl-D-alanine + di-trans,poly-cis-Undecaprenyl phosphate => Undecaprenyl-diphospho-N-acetylmuramoyl-L-alanyl-D-glutamyl-meso-2,6-diaminopimeloyl-D-alanyl-D-alanine. UDP-N-acetylmuramoyl-L-alanyl-D-glutamyl-6-carboxy-L-lysyl-D-alanyl-D-alanine + di-trans,poly-cis-Undecaprenyl phosphate <=> UMP + Undecaprenyl-diphospho-N-acetylmuramoyl-L-alanyl-D-glutamyl-meso-2,6-diaminopimeloyl-D-alanyl-D-alanine (R05630, EC 2.7.8.13). Catalysed by phospho-N-acetylmuramoyl-pentapeptide-transferase: mraY.
* Undecaprenyl-diphospho-N-acetylmuramoyl-L-alanyl-D-glutamyl-meso-2,6-diaminopimeloyl-D-alanyl-D-alanine => Undecaprenyl-diphospho-N-acetylmuramoyl-(N-acetylglucosamine)-L-alanyl-D-glutamyl-meso-2,6-diaminopimeloyl-D-alanyl-D-alanine. Undecaprenyl-diphospho-N-acetylmuramoyl-L-alanyl-D-glutamyl-meso-2,6-diaminopimeloyl-D-alanyl-D-alanine + UDP-N-acetyl-alpha-D-glucosamine <=> Undecaprenyl-diphospho-N-acetylmuramoyl-(N-acetylglucosamine)-L-alanyl-D-glutamyl-meso-2,6-diaminopimeloyl-D-alanyl-D-alanine + UDP (R05032, EC 2.4.1.227). Catalysed by UDP-N-acetylglucosamine--N-acetylmuramyl-(pentapeptide) pyrophosphoryl-undecaprenol N-acetylglucosamine transferase: M1L26_000068.
* UDP-N-acetyl-3-(1-carboxyvinyl)-D-glucosamine => UDP-N-acetylmuramate. UDP-N-acetylmuramate + NADP+ <=> UDP-N-acetyl-3-(1-carboxyvinyl)-D-glucosamine + NADPH + H+ (R03192, EC 1.3.1.98). Catalysed by UDP-N-acetylmuramate dehydrogenase: murB.
* D-Alanine <=> D-Alanyl-D-alanine. ATP + 2 D-Alanine <=> ADP + Orthophosphate + D-Alanyl-D-alanine (R01150, EC 6.3.2.4). Catalysed by D-alanine-D-alanine ligase: M1L26_000718.
* trans,trans-Farnesyl diphosphate => di-trans,poly-cis-Undecaprenyl diphosphate. trans,trans-Farnesyl diphosphate + 8 Isopentenyl diphosphate <=> di-trans,poly-cis-Undecaprenyl diphosphate + 8 Diphosphate (R06447, EC 2.5.1.31). Catalysed by undecaprenyl diphosphate synthase: uppS (M1L26_000615).

Other genes on the map
* M1L26_000786: penicillin-binding protein [K05515; EC 3.4.16.4]
* M1L26_000711: D-alanyl-D-alanine carboxypeptidase [K07258; EC 3.4.16.4]
